KP (mendessoares/MMinte), a genome-scale metabolic model of Klebsiella pneumoniae subsp. pneumoniae MGH 78578: subsystems with one or two reactions
The model file names no subsystems; reactions are grouped by the subsystem or pathway that their identifiers have in BiGG, VMH, KEGG or MetaCyc, so a group may be only a fragment of its pathway.

Propanoate metabolism
1. S Propane 1 2 diol dehydratase (12PPDSDH)
   (S)-Propane-1,2-diol -> H2O + Propanal  (cytosol)
   Genes: KPN_03206 and KPN_03205 and KPN_03207

Central Metabolism
1. 1,3-propanediol dehydrogenase (13PPDH), EC 1.1.1.202
   3-Hydroxypropanal + H+ + NADH -> 1,3-Propanediol + NAD+  (cytosol)
   Genes: KPN_03491
2. inositol 2-dehydrogenase (INS2D), EC 1.1.1.18
   Myo-Inositol + NAD+ -> 2-Inosose + H+ + NADH  (cytosol)
   Genes: KPN_00507 or KPN_04675

Benzoate degradation
1. 3-oxoadipyl-CoA thiolase (3OXCOAT), EC 2.3.1.16, 2.3.1.174
   CoA + 3-Oxoadipyl-CoA -> Acetyl-CoA + Succinyl-CoA  (cytosol)
   Genes: KPN_03268 or KPN_01540 or KPN_02055

Carbohydrate Metabolism
1. acetolactate decarboxylase (ACLDC), EC 4.1.1.5
   (S)-2-Acetolactate + H+ -> R Acetoin C4H8O2 + CO2  (cytosol)
   Genes: KPN_02059

Energy Production and Conversion
1. acetolactate synthase (ACLS_a), EC 2.2.1.6
   H+ + Pyruvate + Thiamine diphosphate -> CO2 + Hydroxy ethyl Thiamin diphosphate  (cytosol)

Alternate Carbon
1. aconitate isomerase (spontaneous) (ACONIs), EC 5.3.3.7
   acon-T <-> acon-C  (cytosol)
   Genes: KPN_SPONT
2. Trans-aconitate methyltransferase (ACONMT), EC 2.1.1.144
   acon-T + S-Adenosyl-L-methionine -> E-3-carboxy-2-pentenedioate 6-methyl ester + S-Adenosyl-L-homocysteine  (cytosol)
   Genes: KPN_01646

Methionine and cysteine metabolism
1. adenosylhomocysteinase (AHC)
   S-Adenosyl-L-homocysteine + H2O <-> Adenosine + hcys-L  (cytosol)
   Genes: KPN_02462

1 2 Propanediol Catabolism
1. alcohol dehydrogenase (propanol) (ALCD3ir), EC 1.1.1.1, 1.1.1.2, 1.1.1.202
   H+ + NADH + Propanal -> NAD+ + 1-Propanol  (cytosol)
   Genes: KPN_03217
2. methylmalonate-semialdehyde dehydrogenase (propanol) (MMSAD2), EC 1.2.1.87
   CoA + NAD+ + Propanal -> H+ + NADH + Propanoyl-CoA  (cytosol)
   Genes: KPN_03216

Methionine Salvage
1. E-1 enolase-phosphatase (ENOPH), EC 3.1.3.77
   H2O + 2-Hydroxy-3-keto-5-methylthiopentenyl-1-phosphate -> 1,2-Dihydroxy-5-(methylthio)pent-1-en-3-one + Phosphate  (cytosol)
2. acireductone dioxygenase (ARD), EC 1.13.11.54
   1,2-Dihydroxy-5-(methylthio)pent-1-en-3-one + O2 -> 4-Methylthio-2-oxobutanoate + Formate + H+  (cytosol)

Biomass and maintenance functions
1. ATP maintenance requirement (ATPM), EC 3.6.1.15, 3.6.1.3, 3.6.1.5
   ATP C10H12N5O13P3 + H2O -> ADP C10H12N5O10P2 + H+ + Phosphate  (cytosol)
2. nucleoside-triphosphatase (ATP) (NTP1), EC 3.6.1.15, 3.6.1.3, 3.6.1.5
   ATP C10H12N5O13P3 + H2O -> ADP C10H12N5O10P2 + H+ + Phosphate  (cytosol)
   Genes: KPN_04558

Glycine, serine and threonine metabolism
1. betaine-aldehyde dehydrogenase (BETALDHx), EC 1.2.1.8
   Betaine aldehyde + H2O + NAD+ -> Glycine betaine + 2 H+ + NADH  (cytosol)
   Genes: KPN_00585
2. L-cysteine (CYS), EC 4.2.1.22, 4.4.1.1
   Hydrogen sulfide + ser-L <-> cys-L + H2O  (cytosol)
   Genes: KPN_03409

Alternate Carbon and Nitrogen source, Amines and Polyamines Metabolism
1. betaine-aldehyde dehydrogenase (BETALDHy), EC 1.2.1.8
   Betaine aldehyde + H2O + NADP+ -> Glycine betaine + 2 H+ + NADPH  (cytosol)
   Genes: KPN_00585

Starch and sucrose metabolism
1. beta-glucoside kinase (BGLK)
   ATP C10H12N5O13P3 + Cellobiose + H2O -> ADP C10H12N5O10P2 + D-Glucose 6-phosphate + glc-D + H+  (cytosol)
   Genes: KPN_02823
2. beta-fructofuranosidase (FFSD1r)
   H2O + Alpha,alpha'-Trehalose 6-phosphate <-> D-Fructose + D-Glucose 6-phosphate  (cytosol)
   Genes: KPN_04085

Cofactor and Prosthetic Group Biosynthesis, Porphyrin and Chlorophyll Metabolism
1. cobalamin biosynthesis (BLUB)
   Reduced FMN + H2O + O2 -> 5,6-Dimethylbenzimidazole + 1,2-Dioxopropanoic acid + D-Erythrose 4-phosphate + Urea CH4N2O  (cytosol)

ROS Detoxification
1. catalase (CAT), EC 1.11.1.21, 1.11.1.6
   2 Hydrogen peroxide -> 2 H2O + O2  (cytosol)
   Genes: KPN_01236 or KPN_01819
2. superoxide dismutase (SPODM), EC 1.15.1.1
   2 H+ + 2 Superoxide anion -> Hydrogen peroxide + O2  (cytosol)
   Genes: KPN_04217 or KPN_01994

Sulfite metabolism
1. Cyanide sulfurtransferase (CYANST), EC 2.8.1.1
   Hydrogen cyanide + Thiosulfate -> H+ + Sulfite + Thiocyanate  (cytosol)
   Genes: KPN_03791

Porphyrin and chlorophyll metabolism
1. cob(I)yrinic acid a,c-diamide adenosyltransferase (CYRDAAT), EC 2.5.1.17
   ATP C10H12N5O13P3 + Cob(I)yrinate a,c diamide + H+ -> Adenosyl cobyrinate diamide + Inorganic triphosphate  (cytosol)
   Genes: KPN_01266

Glycerolipid metabolism
1. dihydroxyacetone kinase (DHAK), EC 2.7.1.29
   ATP C10H12N5O13P3 + Dihydroxyacetone -> ADP C10H12N5O10P2 + Dihydroxyacetone phosphate + H+  (cytosol)
   Genes: KPN_03498
2. Glycerol dehydratase (GLYCDH), EC 4.2.1.30
   Glycerol -> 3-Hydroxypropanal + H2O  (cytosol)
   Genes: (KPN_03487 and KPN_03488 and KPN_03489) or (KPN_03206 and KPN_03205 and KPN_03207)

Phenylacetyl-CoA pathway
1. 1,2-Dihydroxy-1,2-dihydrophenylacetyl-CoA Hydratase/Isomerase/Ketothiolase complex (DHPACCOAHIT)
   1,2-Dihydroxy-1,2-dihydrophenylacetyl-CoA + CoA + 2 H2O -> (3S)-3-Hydroxyadipyl-CoA + Acetyl-CoA + Hydrogen + H+  (cytosol)
   Genes: KPN_01478 and KPN_01468 and KPN_01475
2. 3-hydroxyadipyl-CoA dehydrogenase (HADPCOADH)
   (3S)-3-Hydroxyadipyl-CoA -> Hydrogen + 3-Oxoadipyl-CoA  (cytosol)
   Genes: KPN_01476 and KPN_01474

Inositol Metabolism
1. D-2,3-Diketo 4-deoxy-epi-inositol dehydratase (DKDID), EC 3.7.1
   D-2,3-Diketo 4-deoxy-epi-inositol + H2O -> 2-Deoxy-5-keto-D-gluconic acid + H+  (cytosol)
   Genes: KPN_04671 and KPN_04674
2. methylmalonate-semialdehyde dehydrogenase (malonic semialdehyde) (MMSAD3), EC 1.2.1, 1.2.1.18, 1.2.1.27
   CoA + Malonate semialdehyde + NAD+ -> Acetyl-CoA + CO2 + NADH  (cytosol)
   Genes: KPN_04670

Amino acid metabolism: Cysteine and Methionine metabolism
1. DNA (cytosine-5-)-methyltransferase (DNAMTn2r), EC 2.1.1.37
   S-Adenosyl-L-methionine + DNA <-> S-Adenosyl-L-homocysteine + DNA 5-methylcytosine + H+  (cytosol)
   Genes: KPN_04707 or KPN_02428

Carbohydrates and related molecules
1. formamidase (FORAMD), EC 3.5.1.49
   Formamide + H2O -> Formate + Ammonium  (cytosol)
   Genes: KPN_01770

Glyoxylate Metabolism
1. Glycolate dehydrogenase (NAD) (GLYCLTDx), EC 1.1.1.26, 1.1.1.29, 1.1.1.79
   Glyoxylate + H+ + NADH -> Glycolate C2H3O3 + NAD+  (cytosol)
   Genes: KPN_01056 or KPN_03915
2. Glycolate dehydrogenase (NADP) (GLYCLTDy), EC 1.1.1.79
   Glyoxylate + H+ + NADPH -> Glycolate C2H3O3 + NADP+  (cytosol)
   Genes: KPN_01056 or KPN_03915

Fatty acid oxidation
1. hexadecenoyl-coa cis-trans isomerization (HDCOAI)
   Hexadecenoyl-CoA (n-C16:1CoA) -> Trans-Hexadec-2-enoyl-CoA  (cytosol)
   Genes: KPN_04340

Tyrosine metabolism
1. 2-hydroxyhepta-2,4-diene-1,7-dioate isomerase (HHDDI)
   2-Hydroxyhepta-2-4-dienedioate <-> 2-Oxohept-3-ene-1,7-dioate  (cytosol)
   Genes: KPN_04788
2. 2-oxo-hept-3-ene-1,7-dioate hydratase (OHEDH), EC 4.2.1.-
   2-Oxohept-3-ene-1,7-dioate + H2O -> 2,4-Dihydroxyhept-2-enedioate  (cytosol)
   Genes: KPN_04784

Ubiquinone and other terpenoid-quinone biosynthesis
1. Isochorismate Synthase (ICHORSi)
   Chorismate -> Isochorismate  (cytosol)
   Genes: KPN_00611

Phenylalanine metabolism
1. Phenylacetyl-CoA oxygenase/reductase (PHACOAOR)
   Hydrogen + O2 + Phenylacetyl-CoA -> 1,2-Dihydroxy-1,2-dihydrophenylacetyl-CoA  (cytosol)
   Genes: KPN_01471 and KPN_01473 and KPN_01470 and KPN_01472 and KPN_01469

Respiration
1. polyphosphate kinase (PPK2r)
   ATP C10H12N5O13P3 + Diphosphate <-> ADP C10H12N5O10P2 + Inorganic triphosphate  (cytosol)
   Genes: KPN_02826
2. polyphosphate kinase (PPKr)
   ATP C10H12N5O13P3 + Phosphate <-> ADP C10H12N5O10P2 + Diphosphate  (cytosol)
   Genes: KPN_02826

Purine synthesis
1. phosphoribosylaminoimidazolesuccinocarboxamide synthase (PRASCS)
   5-amino-1-(5-phospho-D-ribosyl)imidazole-4-carboxylate + asp-L + ATP C10H12N5O13P3 <-> (S)-2-[5-Amino-1-(5-phospho-D-ribosyl)imidazole-4-carboxamido]succinate + ADP C10H12N5O10P2 + H+ + Phosphate  (cytosol)
   Genes: KPN_02810

Selenoamino acid metabolism
1. Selenophosphate synthase (SELNPS), EC 2.7.9.3
   ATP C10H12N5O13P3 + H2O + Selenide -> AMP C10H12N5O7P + Phosphate + Selenophosphate  (cytosol)
   Genes: KPN_01207

Sulfur metabolism
1. sulfite reductase (NADPH2) (SULRi)
   5 H+ + 3 NADPH + Sulfite -> 3 H2O + Hydrogen sulfide + 3 NADP+  (cytosol)
   Genes: KPN_03119 and KPN_03118

Cofactor and Prosthetic Group Metabolism
1. hydrogen peroxide reductase (thioredoxin) (THIORDXi), EC 1.11.1.15, 1.11.1.16
   Hydrogen peroxide + Reduced thioredoxin -> 2 H2O + Oxidized thioredoxin  (cytosol)
   Genes: (KPN_02814 and KPN_02905) or (KPN_02814 and KPN_04282)

Thiamine metabolism
1. thiaminase (TMN), EC 3.5.99.2
   H2O + Thiamin -> 4-Amino-5-hydroxymethyl-2-methylpyrimidine + 4-Methyl-5-(2-hydroxyethyl)-thiazole + H+  (cytosol)
   Genes: KPN_01799

Tryptophan metabolism
1. tryptophan transaminase (TRPTA), EC 2.6.1.27
   2-Oxoglutarate + trp-L <-> glu-L + Indolepyruvate C11H8NO3  (cytosol)
   Genes: KPN_01365 or KPN_04441

Transport, periplasmatic
1. uracil transport in via proton symport, reversible (periplasm) (URAt2rpp)
   H+ [periplasm] + Uracil [periplasm] <-> H+ [cytosol] + Uracil [cytosol]
   Genes: KPN_01032

UREA CYCLE
1. urease (UREA), EC 3.5.1.5
   H2O + 2 H+ + Urea CH4N2O -> CO2 + 2 Ammonium  (cytosol)
   Genes: KPN_03466 and KPN_03467 and KPN_03465

Nucleotides and nucleic acids
1. uricase (URIC), EC 1.7.3.3
   2 H2O + O2 + Urate C5H4N4O3 -> Allantoin + CO2 + Hydrogen peroxide  (cytosol)
   Genes: KPN_01663 and KPN_01666 and KPN_01665 and KPN_01788